Path2Models BMID000000140745: Fructose and mannose metabolism
Organism: Vibrio cholerae serotype O1 (strain MJ-1236)
17 reactions and 21 genes.
The model assigns no subsystems; reactions are grouped by the KEGG pathway of their KEGG reaction, so a group may be only a fragment of its pathway. Arrows are two-way because the pipeline did not curate directions.

1. D-fructose-1,6-bisphosphate D-glyceraldehyde-3-phosphate-lyase (glycerone-phosphate-forming), EC 4.1.2.13
   D-fructofuranose 1,6-bisphosphate(4-) <-> D-glyceraldehyde 3-phosphate + glycerone phosphate  (intracellular)
   Genes: VCD_001127

2. D-glyceraldehyde-3-phosphate aldose-ketose-isomerase, EC 5.3.1.1
   glycerone phosphate <-> D-glyceraldehyde 3-phosphate  (intracellular)
   Genes: VCD_001697

3. D-Fructose 1-phosphate D-glyceraldehyde-3-phosphate-lyase, EC 4.1.2.13
   D-glyceraldehyde + glycerone phosphate <-> D-fructofuranose 1-phosphate(2-)  (intracellular)
   Genes: VCD_001127

4. Protein-N(pai)-phosphohistidine:sugar N(pai)-phosphotransferase, EC 2.7.1.69
   2 H(+) + Protein histidine + D-fructofuranose 1-phosphate(2-) <-> beta-D-fructofuranose + Protein N(pi)-phospho-L-histidine  (intracellular)
   Genes: VCD_000809 or VCD_000811 or VCD_002548 or VCD_002551 or VCD_002554

5. Protein-N(pai)-phosphohistidine:sugar N(pai)-phosphotransferase, EC 2.7.1.69
   2 H(+) + Protein histidine + D-sorbitol-6-phosphate <-> D-mannitol + Protein N(pi)-phospho-L-histidine  (intracellular)
   Genes: VCD_000295

6. ATP:D-fructose 6-phosphotransferase, EC 2.7.1.1, 2.7.1.4
   H(+) + ADP + beta-D-fructofuranose 6-phosphate(2-) <-> beta-D-fructofuranose + ATP  (intracellular)
   Genes: VCD_000666 or VCD_001351

7. ATP:D-fructose 1-phosphotransferase, EC 2.7.1.3
   H(+) + ADP + D-fructofuranose 1-phosphate(2-) <-> beta-D-fructofuranose + ATP  (intracellular)
   Genes: VCD_000809 or VCD_000811 or VCD_002548 or VCD_002551 or VCD_002554

8. ATP:D-fructose-1-phosphate 6-phosphotransferase, EC 2.7.1.56
   H(+) + D-fructofuranose 1,6-bisphosphate(4-) + ADP <-> ATP + D-fructofuranose 1-phosphate(2-)  (intracellular)
   Genes: VCD_000810

9. ATP:D-fructose-6-phosphate 1-phosphotransferase, EC 2.7.1.11
   H(+) + D-fructofuranose 1,6-bisphosphate(4-) + ADP <-> ATP + beta-D-fructofuranose 6-phosphate(2-)  (intracellular)
   Genes: VCD_001679 or VCD_001680 or VCD_001818

10. D-Fructose-1,6-bisphosphate 1-phosphohydrolase, EC 3.1.3.11
   H2O + D-fructofuranose 1,6-bisphosphate(4-) <-> beta-D-fructofuranose 6-phosphate(2-) + phosphate  (intracellular)
   Genes: VCD_001680 or VCD_001818 or VCD_001679

11. D-Mannitol-1-phosphate:NAD+ 5-oxidoreductase, EC 1.1.1.140, 1.1.1.17
   H(+) + NADH(2-) + beta-D-fructofuranose 6-phosphate(2-) <-> NAD(+) + D-sorbitol-6-phosphate  (intracellular)
   Genes: VCD_000294

12. D-mannose-6-phosphate aldose-ketose-isomerase, EC 5.3.1.8
   beta-D-fructofuranose 6-phosphate(2-) <-> D-mannopyranose 6-phosphate(2-)  (intracellular)
   Genes: VCD_001352 or VCD_001376 or VCD_002547

13. D-mannose 6-phosphate 1,6-phosphomutase, EC 5.4.2.8
   alpha-D-mannose 1-phosphate(2-) <-> D-mannopyranose 6-phosphate(2-)  (intracellular)
   Genes: VCD_000299 or VCD_001375

14. diphosphate:D-fructose-6-phosphate 1-phosphotransferase, EC 2.7.1.90
   H(+) + D-fructofuranose 1,6-bisphosphate(4-) + phosphate <-> diphosphate(3-) + beta-D-fructofuranose 6-phosphate(2-)  (intracellular)
   Genes: VCD_001679 or VCD_001680 or VCD_001818

15. GTP:alpha-D-mannose-1-phosphate guanylyltransferase, EC 2.7.7.13
   H(+) + GTP + alpha-D-mannose 1-phosphate(2-) <-> diphosphate(3-) + GDP-alpha-D-mannose  (intracellular)
   Genes: VCD_001376

16. GDP-mannose 4,6-hydro-lyase (GDP-4-dehydro-6-deoxy-D-mannose-forming), EC 4.2.1.47
   H2O + GDP-4-dehydro-6-deoxy-alpha-D-mannose(2-) <-> GDP-alpha-D-mannose  (intracellular)
   Genes: VCD_001374

17. GDP:D-mannose-1-phosphate guanylyltransferase, EC 2.7.7.22
   H(+) + GDP-alpha-D-mannose + phosphate <-> H(+) + GDP(2-) + alpha-D-mannose 1-phosphate(2-)  (intracellular)
   Genes: VCD_001376